One subsystem of Gut microbiome atlas model msp_0349, a genome-scale metabolic model of Bacteroides sp. An19 & An51A & An269 & An279 & CAG:702 (metagenomic species pangenome msp_0349): 69 reactions.
The model file names no subsystems; reactions are grouped by the subsystem or pathway that their identifiers have in BiGG, VMH, KEGG or MetaCyc, so a group may be only a fragment of its pathway.

- H2O + ATP => ADP + Phosphate + H+ in the cytosol. ATP phosphohydrolase (protein-secreting) (EC 3.6.1.3, 3.6.1.5, 3.6.1.8, 3.6.1.15, 3.6.3.1, 3.6.3.2, 3.6.3.3, 3.6.3.4, 3.6.3.5, 3.6.3.6, 3.6.3.7, 3.6.3.8, 3.6.3.9, 3.6.3.10, 3.6.3.11, 3.6.3.12, 3.6.3.14, 3.6.3.15, 3.6.3.16, 3.6.3.17, 3.6.3.18, 3.6.3.19, 3.6.3.20, 3.6.3.21, 3.6.3.22, 3.6.3.23, 3.6.3.24, 3.6.3.25, 3.6.3.26, 3.6.3.27, 3.6.3.28, 3.6.3.29, 3.6.3.30, 3.6.3.31, 3.6.3.32, 3.6.3.33, 3.6.3.34, 3.6.3.35, 3.6.3.36, 3.6.3.37, 3.6.3.38, 3.6.3.39, 3.6.3.40, 3.6.3.41, 3.6.3.42, 3.6.3.43, 3.6.3.44, 3.6.3.46, 3.6.3.47, 3.6.3.48, 3.6.3.49, 3.6.3.50, 3.6.3.51, 3.6.3.52, 3.6.3.53, 3.6.4.1, 3.6.4.2, 3.6.4.3, 3.6.4.4, 3.6.4.5, 3.6.4.6, 3.6.4.7, 3.6.4.8, 3.6.4.9, 3.6.4.10, 3.6.4.11, 3.6.1.-), no gene assigned.
- ATP => PPi + cAMP in the cytosol. ATP pyrophosphate-lyase (cyclizing) (EC 4.6.1.1), no gene assigned.
- H2O + cAMP => AMP in the cytosol. Adenosine 3',5'-phosphate 5'-nucleotidohydrolase (EC 3.1.4.17), no gene assigned.
- ATP + AMP <=> 2 ADP in the cytosol. ATP:AMP phosphotransferase (EC 2.7.4.3), no gene assigned.
- H2O + AMP <=> ribose-5-phosphate + Adenine in the cytosol. AMP phosphoribohydrolase (EC 3.2.2.4), no gene assigned.
- PRPP + Adenine => PPi + AMP in the cytosol. AMP:pyrophosphate phosphoribosyltransferase (EC 2.4.2.7, 2.4.2.8), no gene assigned.
- H2O + H+ + Adenine => NH3 + HYXN in the cytosol. Adenine aminohydrolase (EC 3.5.4.2), no gene assigned.
- PRPP + HYXN => PPi + IMP in the cytosol. IMP:pyrophosphate phosphoribosyltransferase (EC 2.4.2.8), no gene assigned.
- H2O + IMP => Phosphate + H+ + Inosine in the cytosol. Inosine 5'-monophosphate phosphohydrolase (EC 3.1.3.5, 3.1.3.5), no gene assigned.
- Phosphate + H+ + Inosine <=> HYXN + Ribose 1-phosphate in the cytosol. inosine:orthophosphate ribosyltransferase (EC 2.4.2.1, 2.4.2.15), no gene assigned.
- Phosphate + H+ + Deoxyinosine <=> HYXN + deoxyribose-1-phosphate in the cytosol. Deoxyinosine:orthophosphate ribosyltransferase (EC 2.4.2.1, 2.4.2.4), no gene assigned.
- Phosphate + H+ + Deoxyguanosine <=> Guanine + deoxyribose-1-phosphate in the cytosol. Deoxyguanosine:orthophosphate ribosyltransferase (EC 2.4.2.1, 2.4.2.4), no gene assigned.
- PRPP + Guanine => PPi + GMP in the cytosol. GMP:pyrophosphate phosphoribosyltransferase (EC 2.4.2.7, 2.4.2.8, 2.4.2.22), no gene assigned.
- ATP + GMP <=> ADP + GDP in the cytosol. ATP:(d)GMP phosphotransferase (EC 2.7.4.8), no gene assigned.
- H2O + GMP => Phosphate + H+ + Guanosine in the cytosol. Guanosine 5'-monophosphate phosphohydrolase (EC 3.1.3.5, 3.1.3.5), no gene assigned.
- Phosphate + H+ + Guanosine <=> Guanine + Ribose 1-phosphate in the cytosol. guanosine:orthophosphate ribosyltransferase (EC 2.4.2.1, 2.4.2.15), no gene assigned.
- H2O + H+ + Guanine => NH3 + XAN in the cytosol. Guanine aminohydrolase (EC 3.5.4.3), no gene assigned.
- PRPP + XAN => PPi + XMP in the cytosol. XMP:pyrophosphate phosphoribosyltransferase (EC 2.4.2.22, 2.4.2.8), no gene assigned.
- H2O + NAD + IMP <=> NADH + H+ + XMP in the cytosol. IMP:NAD+ oxidoreductase (EC 1.1.1.205), no gene assigned.
- ATP + NH3 + XMP <=> PPi + AMP + H+ + GMP in the cytosol. Xanthosine-5'-phosphate:ammonia ligase (AMP-forming) (EC 6.3.4.1, 6.3.5.2), no gene assigned.
- H2O + ATP + L-Glutamine + XMP => PPi + AMP + L-Glutamate + H+ + GMP in the cytosol. Xanthosine-5'-phosphate:L-glutamine amido-ligase (AMP-forming) (EC 6.3.5.2), no gene assigned.
- H2O + XMP => Phosphate + H+ + Xanthosine in the cytosol. Xanthosine 5'-phosphate phosphohydrolase (EC 3.1.3.5, 3.1.3.5), no gene assigned.
- Phosphate + H+ + Xanthosine <=> XAN + Ribose 1-phosphate in the cytosol. Xanthosine:orthophosphate ribosyltransferase (EC 2.4.2.1), no gene assigned.
- Phosphate + H+ + Adenosine <=> Adenine + Ribose 1-phosphate in the cytosol. Adenosine:orthophosphate ribosyltransferase (EC 2.4.2.1), no gene assigned.
- Phosphate + H+ + Deoxyadenosine <=> Adenine + deoxyribose-1-phosphate in the cytosol. Deoxyadenosine:orthophosphate ribosyltransferase (EC 2.4.2.1, 2.4.2.4), no gene assigned.
- H2O + IMP <=> FAICAR in the cytosol. IMP 1,2-hydrolase (decyclizing) (EC 3.5.4.10), no gene assigned.
- GTP + L-Aspartate + IMP <=> Phosphate + GDP + 2 H+ + Adenylosuccinate in the cytosol. IMP:L-aspartate ligase (GDP-forming) (EC 6.3.4.4), no gene assigned.
- Adenylosuccinate <=> AMP + Fumarate in the cytosol. N6-(1,2-Dicarboxyethyl)AMP AMP-lyase (EC 4.3.2.2), no gene assigned.
- SAICAR <=> Fumarate + AICAR in the cytosol. 1-(5'-Phosphoribosyl)-5-amino-4-(N-succinocarboxamide)-imidazole (EC 4.3.2.2), no gene assigned.
- 10-Formyltetrahydrofolate + AICAR => Tetrahydrofolate + FAICAR in the cytosol. 10-Formyltetrahydrofolate:5'-phosphoribosyl-5-amino-4- (EC 2.1.2.3), no gene assigned.
- H2O + AMP => Phosphate + H+ + Adenosine in the cytosol. Adenosine 5'-monophosphate phosphohydrolase (EC 3.1.3.5, 3.1.3.5), no gene assigned.
- ATP + Adenosine => ADP + AMP in the cytosol. ATP:adenosine 5'-phosphotransferase (EC 2.7.1.20, 2.7.1.74), no gene assigned.
- ATP + GDP <=> ADP + GTP in the cytosol. ATP:nucleoside-diphosphate phosphatransferase (EC 2.7.4.6), no gene assigned.
- ATP + NDP <=> ADP + NTP in the cytosol. ATP:nucleoside-diphosphate phosphatransferase (EC 2.7.4.6), no gene assigned.
- H2O + GTP => PPi + GMP in the cytosol. Guanosine 5'-triphosphate pyrophosphohydrolase (EC 3.6.1.8, 3.6.1.19), no gene assigned.
- ATP + GTP => AMP + Guanosine 5'-triphosphate,3'-diphosphate in the cytosol. ATP:GTP 3'-pyrophosphotransferase (EC 2.7.6.5), no gene assigned.
- H2O + Guanosine 5'-triphosphate,3'-diphosphate => Phosphate + H+ + Guanosine 3',5'-bis(diphosphate) in the cytosol. Guanosine 3'-diphosphate 5'-triphosphate 5'-phosphohydrolase (EC 3.6.1.11, 3.6.1.40), no gene assigned.
- GDP + Phosphoenolpyruvate => Pyruvate + GTP in the cytosol. GTP:pyruvate O2-phosphotransferase (EC 2.7.1.40), no gene assigned.
- GTP => PPi + cGMP in the cytosol. GTP pyrophosphate-lyase (cyclizing) (EC 4.6.1.1, 4.6.1.2), no gene assigned.
- ATP + IDP <=> ADP + ITP in the cytosol. ATP:nucleoside-diphosphate phosphatransferase (EC 2.7.4.6), no gene assigned.
- H2O + ITP => PPi + IMP in the cytosol. Inosine 5'-triphosphate pyrophosphohydrolase (EC 3.6.1.8, 3.6.1.19), no gene assigned.
- H2O + ADPribose => AMP + ribose-5-phosphate in the cytosol. ADPribose ribophosphohydrolase (EC 3.6.1.13), no gene assigned.
- H2O + L-Glutamine + PRPP => PPi + L-Glutamate + 5-Phosphoribosylamine in the cytosol. 5-Phosphoribosylamine:pyrophosphate phosphoribosyltransferase (EC 2.4.2.14), no gene assigned.
- ATP + Glycine + 5-Phosphoribosylamine => ADP + Phosphate + H+ + GAR in the cytosol. 5-Phospho-D-ribosylamine:glycine ligase (ADP-forming) (EC 6.3.4.13), no gene assigned.
- 10-Formyltetrahydrofolate + GAR => H+ + Tetrahydrofolate + N-Formyl-GAR in the cytosol. 10-Formyltetrahydrofolate:5'-phosphoribosylglycinamide (EC 2.1.2.2), no gene assigned.
- H2O + ATP + L-Glutamine + N-Formyl-GAR => ADP + Phosphate + L-Glutamate + H+ + 5'-Phosphoribosylformylglycinamidine in the cytosol. 5'-Phosphoribosylformylglycinamide:L-glutamine amido-ligase (EC 6.3.5.3), no gene assigned.
- ATP + 5'-Phosphoribosylformylglycinamidine <=> ADP + Phosphate + H+ + AIR in the cytosol. 2-(Formamido)-N1-(5-phosphoribosyl)acetamidine cyclo-ligase (EC 6.3.3.1), no gene assigned.
- H2O + XTP => PPi + XMP in the cytosol. XTP pyrophosphohydrolase (EC 3.6.1.19), no gene assigned.
- ATP + dIDP <=> ADP + dITP in the cytosol. ATP:nucleoside-diphosphate phosphatransferase (EC 2.7.4.6), no gene assigned.
- H2O + dITP => PPi + dIMP in the cytosol. 2'-Deoxyinosine-5'-triphosphate pyrophosphohydrolase (EC 3.6.1.19), no gene assigned.
- H2O + 2',3'-Cyclic AMP => 3'-AMP in the cytosol. 2',3'-Cyclic AMP 3'-nucleotidohydrolase (EC 3.1.4.16), no gene assigned.
- H2O + 3'-AMP => Phosphate + H+ + Adenosine in the cytosol. 3'-Adenosine monophosphate phosphohydrolase (EC 3.1.3.6), no gene assigned.
- PRPP + 5-Amino-4-imidazolecarboxyamide => PPi + AICAR in the cytosol. 1-(5'-Phosphoribosyl)-5-amino-4-imidazolecarboxamide:pyrophosphate (EC 2.4.2.7), no gene assigned.
- ATP + L-Aspartate + 5'-Phosphoribosyl-4-carboxy-5-aminoimidazole => ADP + Phosphate + 2 H+ + SAICAR in the cytosol. 1-(5-Phosphoribosyl)-5-amino-4-carboxyimidazole:L-aspartate ligase (EC 6.3.2.6), no gene assigned.
- H2O + 2',3'-Cyclic GMP => Gp in the cytosol. 2',3'-Cyclic GMP 3'-nucleotidohydrolase (EC 3.1.4.16), no gene assigned.
- H2O + Gp => Phosphate + H+ + Guanosine in the cytosol. Guanosine 3'-phosphate phosphohydrolase (EC 3.1.3.6), no gene assigned.
- 5'-Phosphoribosyl-4-carboxy-5-aminoimidazole => H+ + 5-phosphoribosyl-5-carboxyaminoimidazole in the cytosol. 5-carboxyamino-1-(5-phospho-D-ribosyl)imidazole carboxymutase (EC 5.4.99.18), no gene assigned.
- GDP + trdrd => H2O + dGDP + trdox in the cytosol. Ribonucleotide reductase: GDP (EC 1.17.4.1), no gene assigned.
- ATP + dGDP <=> ADP + dGTP in the cytosol. ATP:nucleoside-diphosphate phosphatransferase (EC 2.7.4.6), no gene assigned.
- H2O + dGTP => PPi + dGMP in the cytosol. 2'-Deoxyguanosine 5'-triphosphate pyrophosphohydrolase (EC 3.6.1.19), no gene assigned.
- H2O + dGMP => Phosphate + H+ + Deoxyguanosine in the cytosol. 2'-Deoxyguanosine 5'-monophosphate phosphohydrolase (EC 3.1.3.5, 3.1.3.5), no gene assigned.
- H+ + Deoxyguanosine + Triphosphate => H2O + dGTP in the cytosol. dGTP triphosphohydrolase (EC 3.1.5.1), no gene assigned.
- ATP + dGMP <=> ADP + dGDP in the cytosol. ATP:(d)GMP phosphotransferase (EC 2.7.4.12, 2.7.4.8), no gene assigned.
- Phosphoenolpyruvate + dGDP => Pyruvate + dGTP in the cytosol. dATP:pyruvate O2-phosphotransferase (EC 2.7.1.40), no gene assigned.
- GTP + trdrd => H2O + dGTP + trdox in the cytosol. Ribonucleotide reductase: GTP (EC 1.17.4.2), no gene assigned.
- Phosphate + H+ + AppppA => ATP + ADP in the cytosol. ADP:ATP adenylyltransferase (EC 2.7.7.53), no gene assigned.
- ATP + APS => ADP + 3-phosphoadenylylsulfate in the cytosol. ATP:adenylylsulfate 3'-phosphotransferase (EC 2.7.1.25), no gene assigned.
- ATP + Sulfate + H+ => PPi + APS in the cytosol. ATP:sulfate adenylyltransferase (EC 2.7.7.4), no gene assigned.
- ATP + APS => Sulfate + H+ + AppppA in the cytosol. APS:ATP adenylyltransferase (EC 2.7.7.53), no gene assigned.

Subsystem: Purine metabolism